One subsystem of C_symbiosum (DriesClose/Validation-PaRMMoSaHN), a genome-scale metabolic model of an organism or community that the file does not name: 3 reactions and 1 gene.

reaction | equation | compartment | EC | gene rule | PMID
Phosphoenolpyruvate 2,3-phosphonomutase | Phosphoenolpyruvate ⇌ 3-Phosphonopyruvate | cytosol | 5.4.2.9 | NOEMGP_04155 | -
3-phosphonopyruvate carboxy-lyase | 2 H+ + 3-Phosphonopyruvate → CO2 + Phosphonoacetaldehyde | cytosol | 4.1.1.82 | - | -
(2-Aminoethyl)phosphonate:pyruvate aminotransferase | Pyruvate + Ciliatine ⇌ L-Alanine + Phosphonoacetaldehyde | cytosol | 2.6.1.37 | - | -

Subsystem: 2-aminoethylphosphonate biosynthesis